Fluorobenzoate degradation - Halomonas sp. SS10-MC5
KEGG pathway hcam00364
Organism: Halomonas sp. SS10-MC5 (Prokaryotes > Bacteria > other Gammaproteobacteria > Halomonas)
Genes are placed on KEGG's reference pathway by orthology. The organism may not use every step.
Class: Metabolism > Xenobiotics biodegradation and metabolism

## Reactions
- 2-Fluorobenzoate => 2-Fluorocyclohexadiene-cis,cis-1,2-diol-1-carboxylate. 2-Fluorobenzoate + NADH + H+ + Oxygen <=> 2-Fluorocyclohexadiene-cis,cis-1,2-diol-1-carboxylate + NAD+ (R08100, EC 1.14.12.10). Catalysed by benzoate/toluate 1,2-dioxygenase subunit alpha: I4484_18815; benzoate/toluate 1,2-dioxygenase subunit beta: benB (I4484_18810); benzoate/toluate 1,2-dioxygenase reductase component: I4484_18805.
- 2-Fluorobenzoate => 6-Fluorocyclohexadiene-cis,cis-1,2-diol-1-carboxylate. 2-Fluorobenzoate + NADH + H+ + Oxygen <=> 6-Fluorocyclohexadiene-cis,cis-1,2-diol-1-carboxylate + NAD+ (R08101, EC 1.14.12.10). Catalysed by benzoate/toluate 1,2-dioxygenase subunit alpha: I4484_18815; benzoate/toluate 1,2-dioxygenase subunit beta: benB; benzoate/toluate 1,2-dioxygenase reductase component: I4484_18805.
- 3-Fluorocatechol => 2-Fluoro-cis,cis-muconate. 3-Fluorocatechol + Oxygen <=> 2-Fluoro-cis,cis-muconate (R08114, EC 1.13.11.1). Catalysed by catechol 1,2-dioxygenase: catA (I4484_18820).
- 5-Fluoromuconolactone => 2-Maleylacetate. 5-Fluoromuconolactone + H2O <=> 2-Maleylacetate + Hydrofluoric acid (R08120, EC 3.1.1.45). Catalysed by carboxymethylenebutenolidase: I4484_03665.
- 4-Fluorocatechol => 3-Fluoro-cis,cis-muconate. 4-Fluorocatechol + Oxygen <=> 3-Fluoro-cis,cis-muconate (R08115, EC 1.13.11.1). Catalysed by catechol 1,2-dioxygenase: catA.
- 3-Fluoro-cis,cis-muconate <=> 4-Fluoromuconolactone (R08116, EC 5.5.1.1). Catalysed by muconate cycloisomerase: I4484_18830.
- 4-Fluoromuconolactone => 2-Maleylacetate. 4-Fluoromuconolactone + H2O <=> 2-Maleylacetate + Hydrofluoric acid (R08121, EC 3.1.1.45). Catalysed by carboxymethylenebutenolidase: I4484_03665.
- 3-Fluorobenzoate => 3-Fluorocyclohexadiene-cis,cis-1,2-diol-1-carboxylate. 3-Fluorobenzoate + NADH + Oxygen + H+ <=> 3-Fluorocyclohexadiene-cis,cis-1,2-diol-1-carboxylate + NAD+ (R08108, EC 1.14.12.10). Catalysed by benzoate/toluate 1,2-dioxygenase subunit alpha: I4484_18815; benzoate/toluate 1,2-dioxygenase subunit beta: benB; benzoate/toluate 1,2-dioxygenase reductase component: I4484_18805.
- 3-Fluorocyclohexadiene-cis,cis-1,2-diol-1-carboxylate => 3-Fluorocatechol. 3-Fluorocyclohexadiene-cis,cis-1,2-diol-1-carboxylate + NAD+ <=> 3-Fluorocatechol + NADH + CO2 + H+ (R08111, EC 1.3.1.25). Catalysed by dihydroxycyclohexadiene carboxylate dehydrogenase: I4484_18800.
- 3-Fluorobenzoate => 5-Fluorocyclohexadiene-cis,cis-1,2-diol-1-carboxylate. 3-Fluorobenzoate + NADH + H+ + Oxygen <=> 5-Fluorocyclohexadiene-cis,cis-1,2-diol-1-carboxylate + NAD+ (R08109, EC 1.14.12.10). Catalysed by benzoate/toluate 1,2-dioxygenase subunit alpha: I4484_18815; benzoate/toluate 1,2-dioxygenase subunit beta: benB; benzoate/toluate 1,2-dioxygenase reductase component: I4484_18805.
- 5-Fluorocyclohexadiene-cis,cis-1,2-diol-1-carboxylate => 4-Fluorocatechol. 5-Fluorocyclohexadiene-cis,cis-1,2-diol-1-carboxylate + NAD+ <=> 4-Fluorocatechol + NADH + CO2 + H+ (R08112, EC 1.3.1.25). Catalysed by dihydroxycyclohexadiene carboxylate dehydrogenase: I4484_18800.
- 4-Fluorobenzoate => 4-Fluorocyclohexadiene-cis,cis-1,2-diol-1-carboxylate. 4-Fluorobenzoate + NADH + H+ + Oxygen <=> 4-Fluorocyclohexadiene-cis,cis-1,2-diol-1-carboxylate + NAD+ (R08110, EC 1.14.12.10). Catalysed by benzoate/toluate 1,2-dioxygenase subunit alpha: I4484_18815; benzoate/toluate 1,2-dioxygenase subunit beta: benB; benzoate/toluate 1,2-dioxygenase reductase component: I4484_18805.
- 4-Fluorocyclohexadiene-cis,cis-1,2-diol-1-carboxylate => 4-Fluorocatechol. 4-Fluorocyclohexadiene-cis,cis-1,2-diol-1-carboxylate + NAD+ <=> 4-Fluorocatechol + NADH + CO2 + H+ (R08113, EC 1.3.1.25). Catalysed by dihydroxycyclohexadiene carboxylate dehydrogenase: I4484_18800.
